RNA degradation - Streptococcus thermophilus ASCC 1275
KEGG pathway sthe03018
Organism: Streptococcus thermophilus ASCC 1275 (Prokaryotes > Bacteria > Bacilli > Streptococcus)
Derived from the reference map by orthology, which does not show that the pathway is active here.
Only part of this genome's gene assignments is listed here.
Class: Genetic Information Processing > Folding, sorting and degradation

The correct processing, quality control and turnover of cellular RNA molecules are critical to many aspects in the expression of genetic information. In eukaryotes, two major pathways of mRNA decay exist and both pathways are initiated by poly(A) shortening of the mRNA. In the 5' to 3' pathway, this is followed by decapping which then permits the 5' to 3' exonucleolytic degradation of transcripts. In the 3' to 5' pathway, the exosome, a large multisubunit complex, plays a key role. The exosome exists in archaeal cells, too. In bacteria, endoribonuclease E, a key enzyme involved in RNA decay and processing, organizes a protein complex called degradosome. RNase E or R interacts with the phosphate-dependent exoribonuclease polynucleotide phosphorylase, DEAD-box helicases, and additional factors in the RNA-degrading complex.

Genes
* T303_06845: 6-phosphofructokinase [K00850; EC 2.7.1.11]
* T303_01655: polynucleotide phosphorylase [K00962; EC 2.7.7.8]
* T303_04345: enolase [K01689; EC 4.2.1.11]
* dnaK (T303_01850): molecular chaperone DnaK [K04043]
* groEL (T303_02245): molecular chaperone GroEL [K04077; EC 5.6.1.7]
* T303_08665: RNA helicase [K05592; EC 5.6.2.7]
* T303_04295: ribonuclease R [K12573; EC 3.1.13.1]
* T303_06785: ribonuclease J [K12574; EC 3.1.-.-]
* T303_09700: mRNA degradation ribonuclease J1/J2, metallo-beta-lactamase superfamily enzyme [K12574; EC 3.1.-.-]
* T303_03140: ribonuclease [K18682; EC 3.1.-.-]
